Gut microbiome atlas model msp_0097: Reactions with no subsystem (part 3 of 3)
Organism: Paraprevotella xylaniphila (metagenomic species pangenome msp_0097)
541 reactions.

reaction | equation | compartment | EC | gene rule | PMID
diacylglycerol kinase (n-C12:0) | ATP + 1,2-Diacyl-sn-glycerol didodecanoyl -> ADP + 1,2-didodecanoyl-sn-glycerol 3-phosphate | cytosol | 2.7.1.107 | - | -
diacylglycerol kinase (n-C14:0) | ATP + 1,2-Diacyl-sn-glycerol ditetradecanoyl -> ADP + 1,2-ditetradecanoyl-sn-glycerol 3-phosphate | cytosol | 2.7.1.107 | - | -
diacylglycerol kinase (n-C14:1) | ATP + 1,2-Diacyl-sn-glycerol ditetradec-7-enoyl -> ADP + 1,2-ditetradec-7-enoyl-sn-glycerol 3-phosphate | cytosol | 2.7.1.107 | - | -
diacylglycerol kinase (n-C16:0) | ATP + 1,2-Diacyl-sn-glycerol dihexadecanoyl -> ADP + 1,2-dihexadecanoyl-sn-glycerol 3-phosphate | cytosol | 2.7.1.107 | - | -
diacylglycerol kinase (n-C16:1) | ATP + 1,2-Diacyl-sn-glycerol dihexadec-9-enoyl -> ADP + 1,2-dihexadec-9-enoyl-sn-glycerol 3-phosphate | cytosol | 2.7.1.107 | - | -
diacylglycerol kinase (n-C18:0) | ATP + 1,2-Diacyl-sn-glycerol dioctadecanoyl -> ADP + 1,2-dioctadecanoyl-sn-glycerol 3-phosphate | cytosol | 2.7.1.107 | - | -
diacylglycerol kinase (n-C18:1) | ATP + 1,2-Diacyl-sn-glycerol dioctadec-11-enoyl -> ADP + 1,2-dioctadec-11-enoyl-sn-glycerol 3-phosphate | cytosol | 2.7.1.107 | - | -
enoyl-[acyl-carrier-protein] reductase (NADH) (n-C12:1) | NADH + H+ + trans-3-cis-5-dodecenoyl-[acyl-carrier protein] -> NAD + cis-dodec-5-enoyl-[acyl-carrier protein] | cytosol | 1.3.1.9 | - | -
3-oxoacyl-[acyl-carrier-protein] synthase (n-C14:1) | H+ + Malonyl-acyl-carrierprotein- + cis-dodec-5-enoyl-[acyl-carrier protein] -> CO2 + ACP + 3-oxo-cis-myristol-7-eoyl-[acyl-carrier protein] | cytosol | 2.3.1.41 | - | -
3-oxoacyl-[acyl-carrier-protein] reductase (n-C14:1) | NADPH + H+ + 3-oxo-cis-myristol-7-eoyl-[acyl-carrier protein] -> NADP + (R)-3-hydroxy-cis-myristol-7-eoyl-[acyl-carrier protein] | cytosol | 1.1.1.100 | - | -
enoyl-[acyl-carrier-protein] reductase (NADPH) (n-C12:1) | NADPH + H+ + trans-3-cis-5-dodecenoyl-[acyl-carrier protein] -> NADP + cis-dodec-5-enoyl-[acyl-carrier protein] | cytosol | 1.3.1.10 | - | -
enoyl-[acyl-carrier-protein] reductase (NADH) (n-C14:1) | NADH + H+ + trans-3-cis-7-myristoleoyl-[acyl-carrier protein] -> NAD + Tetradecenoyl-ACP | cytosol | 1.3.1.9 | - | -
3-oxoacyl-[acyl-carrier-protein] synthase (n-C16:1) | H+ + Malonyl-acyl-carrierprotein- + Tetradecenoyl-ACP -> CO2 + ACP + 3-oxo-cis-palm-9-eoyl-[acyl-carrier protein] | cytosol | 2.3.1.41 | - | -
3-oxoacyl-[acyl-carrier-protein] reductase (n-C16:1) | NADPH + H+ + 3-oxo-cis-palm-9-eoyl-[acyl-carrier protein] -> NADP + (R)-3-hydroxy-cis-palm-9-eoyl-[acyl-carrier protein] | cytosol | 1.1.1.100 | - | -
fatty-acyl-ACP hydrolase | H2O + Tetradecenoyl-ACP -> H+ + ACP + tetradecenoate | cytosol | 3.1.2.14 | - | -
enoyl-[acyl-carrier-protein] reductase (NADPH) (n-C14:1) | NADPH + H+ + trans-3-cis-7-myristoleoyl-[acyl-carrier protein] -> NADP + Tetradecenoyl-ACP | cytosol | 1.3.1.10 | - | -
enoyl-[acyl-carrier-protein] reductase (NADH) (n-C16:1) | NADH + H+ + trans-3-cis-9-palmitoleoyl-[acyl-carrier protein] -> NAD + Hexadecenoyl-ACP | cytosol | 1.3.1.9 | - | -
3-oxoacyl-[acyl-carrier-protein] synthase (n-C18:1) | H+ + Malonyl-acyl-carrierprotein- + Hexadecenoyl-ACP -> CO2 + ACP + 3-oxo-cis-vacc-11-enoyl-[acyl-carrier protein] | cytosol | 2.3.1.41 | - | -
3-oxoacyl-[acyl-carrier-protein] reductase (n-C18:1) | NADPH + H+ + 3-oxo-cis-vacc-11-enoyl-[acyl-carrier protein] -> NADP + (R)-3-hydroxy-cis-vacc-11-enoyl-[acyl-carrier protein] | cytosol | 1.1.1.100 | - | -
fatty-acyl-ACP hydrolase | H2O + Hexadecenoyl-ACP -> H+ + ACP + hexadecenoate | cytosol | 3.1.2.14 | - | -
enoyl-[acyl-carrier-protein] reductase (NADPH) (n-C16:1) | NADPH + H+ + trans-3-cis-9-palmitoleoyl-[acyl-carrier protein] -> NADP + Hexadecenoyl-ACP | cytosol | 1.3.1.10 | - | -
enoyl-[acyl-carrier-protein] reductase (NADH) (n-C18:0) | NADH + H+ + trans-octadec-2-enoyl-[acyl-carrier protein] -> NAD + Octadecanoyl-ACP | cytosol | 1.3.1.9 | - | -
enoyl-[acyl-carrier-protein] reductase (NADPH) (n-C18:0) | NADPH + H+ + trans-octadec-2-enoyl-[acyl-carrier protein] -> NADP + Octadecanoyl-ACP | cytosol | 1.3.1.10 | - | -
enoyl-[acyl-carrier-protein] reductase (NADH) (n-C18:1) | NADH + H+ + trans-3-cis-11-vacceoyl-[acyl-carrier protein] -> NAD + Octadecenoyl-ACP | cytosol | 1.3.1.9 | - | -
fatty-acyl-ACP hydrolase | H2O + Octadecenoyl-ACP -> H+ + ACP + octadecenoate | cytosol | 3.1.2.14 | - | -
enoyl-[acyl-carrier-protein] reductase (NADPH) (n-C18:1) | NADPH + H+ + trans-3-cis-11-vacceoyl-[acyl-carrier protein] -> NADP + Octadecenoyl-ACP | cytosol | 1.3.1.10 | - | -
3-hydroxyacyl-CoA dehydratase (3-hydroxyoctadecanoyl-CoA) | H2O + (2E)-Octadecenoyl-CoA -> (S)-3-Hydroxyoctadecanoyl-CoA | cytosol | 4.2.1.17 | - | -
fatty-acid-CoA ligase (decanoate transport via vectoral Co-A coupling) | ATP + CoA + H+ + Decanoate -> PPi + AMP + Decanoyl-CoA | cytosol | 6.2.1.3 | - | -
fatty-acid-CoA ligase (hexanoate transport via vectoral Co-A coupling) | ATP + CoA + H+ + Hexanoate -> PPi + AMP + Hexanoyl-CoA | cytosol | 6.2.1.3 | - | -
fatty-acid-CoA ligase (octanoate transport via vectoral Co-A coupling) | ATP + CoA + H+ + octanoate -> PPi + AMP + Octanoyl-CoA | cytosol | 6.2.1.3 | - | -
Glycerophosphodiester phosphodiesterase (Glycerophosphoserine) | H2O + Glycerophosphoserine -> L-Serine + Glycerol-3-phosphate | cytosol | 3.1.4.46 | - | -
heptosyltransferase IV (LPS core synthesis) | ADP-L-glycero-D-manno-heptose + glucosyl-glucosyl-galactosyl-glucosyl-inner core oligosaccharide lipid A <-> ADP + core oligosaccharide lipid A | cytosol | 2.4.1.56 | - | -
Lysophospholipase L1 (2-acylglycerophosphoethanolamine, n-C12:0) (periplasm) | H2O + 1-Acyl-sn-glycero-3-phosphoethanolamine dodecanoyl -> H+ + Glycerophosphoethanolamine + ddca | cytosol | 3.1.1.5 | - | -
Lysophospholipase L1 (2-acylglycerophosphoethanolamine, n-C14:0) (periplasm) | H2O + 1-Acyl-sn-glycero-3-phosphoethanolamine tetradecanoyl -> H+ + Glycerophosphoethanolamine + Myristic acid | cytosol | 3.1.1.5 | - | -
Lysophospholipase L1 (2-acylglycerophosphoethanolamine, n-C14:1) (periplasm) | H2O + 1-Acyl-sn-glycero-3-phosphoethanolamine tetradec-7-enoyl -> H+ + Glycerophosphoethanolamine + tetradecenoate | cytosol | 3.1.1.5 | - | -
Lysophospholipase L1 (2-acylglycerophosphoethanolamine, n-C16:0) (periplasm) | H2O + 1-Acyl-sn-glycero-3-phosphoethanolamine hexadecanoyl -> H+ + Palmitate + Glycerophosphoethanolamine | cytosol | 3.1.1.5 | - | -
Lysophospholipase L1 (2-acylglycerophosphoethanolamine, n-C16:1) (periplasm) | H2O + 1-Acyl-sn-glycero-3-phosphoethanolamine hexadec-9-enoyl -> H+ + Glycerophosphoethanolamine + hexadecenoate | cytosol | 3.1.1.5 | - | -
Lysophospholipase L1 (2-acylglycerophosphoethanolamine, n-C18:0) (periplasm) | H2O + H+ + L-2-Lysophosphatidylethanolamine -> Glycerophosphoethanolamine + ocdca | cytosol | 3.1.1.5 | - | -
Lysophospholipase L1 (2-acylglycerophosphoethanolamine, n-C18:1) (periplasm) | H2O + L-2-Lysophosphatidylethanolamine -> H+ + Glycerophosphoethanolamine + octadecenoate | cytosol | 3.1.1.5 | - | -
Lysophospholipase L1 (2-acylglycerophosphoglycerol, n-C12:0) (periplasm) | H2O + 1-Acyl-sn-glycero-3-phosphoglycerol dodecanoyl -> H+ + ddca + Glycerophosphoglycerol | cytosol | 3.1.1.5 | - | -
Glycerophosphodiester phosphodiesterase (Glycerophosphoglycerol) | H2O + Glycerophosphoglycerol -> Glycerol-3-phosphate + Glycerol | cytosol | 3.1.4.46 | - | -
Lysophospholipase L1 (2-acylglycerophosphoglycerol, n-C14:0) (periplasm) | H2O + 1-Acyl-sn-glycero-3-phosphoglycerol tetradecanoyl -> H+ + Glycerophosphoglycerol + Myristic acid | cytosol | 3.1.1.5 | - | -
Lysophospholipase L1 (2-acylglycerophosphoglycerol, n-C14:1) (periplasm) | H2O + 1-Acyl-sn-glycero-3-phosphoglycerol tetradec-7-enoyl -> H+ + Glycerophosphoglycerol + tetradecenoate | cytosol | 3.1.1.5 | - | -
Lysophospholipase L1 (2-acylglycerophosphoglycerol, n-C16:0) (periplasm) | H2O + 1-Acyl-sn-glycero-3-phosphoglycerol hexadecanoyl -> H+ + Palmitate + Glycerophosphoglycerol | cytosol | 3.1.1.5 | - | -
Lysophospholipase L1 (2-acylglycerophosphoglycerol, n-C16:1) (periplasm) | H2O + 1-Acyl-sn-glycero-3-phosphoglycerol hexadec-9-enoyl -> H+ + Glycerophosphoglycerol + hexadecenoate | cytosol | 3.1.1.5 | - | -
Lysophospholipase L1 (2-acylglycerophosphoglycerol, n-C18:0) (periplasm) | H2O + 1-Acyl-sn-glycero-3-phosphoglycerol octadecanoyl -> H+ + ocdca + Glycerophosphoglycerol | cytosol | 3.1.1.5 | - | -
Lysophospholipase L1 (2-acylglycerophosphoglycerol, n-C18:1) (periplasm) | H2O + 1-Acyl-sn-glycero-3-phosphoglycerol octadec-11-enoyl -> H+ + Glycerophosphoglycerol + octadecenoate | cytosol | 3.1.1.5 | - | -
Lysophospholipase L2 (2-acylglycerophosphotidate, n-C12:0) | H2O + 2-dodecanoyl-sn-glycerol 3-phosphate -> H+ + Glycerol-3-phosphate + ddca | cytosol | 3.1.1.5 | - | -
Lysophospholipase L2 (2-acylglycerophosphotidate, n-C14:0) | H2O + 2-tetradecanoyl-sn-glycerol 3-phosphate -> H+ + Glycerol-3-phosphate + Myristic acid | cytosol | 3.1.1.5 | - | -
Lysophospholipase L2 (2-acylglycerophosphotidate, n-C14:1) | H2O + 2-tetradec-7-enoyl-sn-glycerol 3-phosphate -> H+ + Glycerol-3-phosphate + tetradecenoate | cytosol | 3.1.1.5 | - | -
Lysophospholipase L2 (2-acylglycerophosphotidate, n-C16:0) | H2O + 2-hexadecanoyl-sn-glycerol 3-phosphate -> H+ + Glycerol-3-phosphate + Palmitate | cytosol | 3.1.1.5 | - | -
Lysophospholipase L2 (2-acylglycerophosphotidate, n-C16:1) | H2O + 2-hexadec-9-enoyl-sn-glycerol 3-phosphate -> H+ + Glycerol-3-phosphate + hexadecenoate | cytosol | 3.1.1.5 | - | -
Lysophospholipase L2 (2-acylglycerophosphotidate, n-C18:0) | H2O + 2-octadecanoyl-sn-glycerol 3-phosphate -> H+ + Glycerol-3-phosphate + ocdca | cytosol | 3.1.1.5 | - | -
Lysophospholipase L2 (2-acylglycerophosphotidate, n-C18:1) | H2O + 2-octadec-11-enoyl-sn-glycerol 3-phosphate -> H+ + Glycerol-3-phosphate + octadecenoate | cytosol | 3.1.1.5 | - | -
Lysophospholipase L2 (2-acylglycerophosphoethanolamine, n-C12:0) | H2O + 2-Acyl-sn-glycero-3-phosphoethanolamine dodecanoyl -> H+ + Glycerophosphoethanolamine + ddca | cytosol | 3.1.1.5 | - | -
Lysophospholipase L2 (2-acylglycerophosphoethanolamine, n-C14:0) | H2O + 2-Acyl-sn-glycero-3-phosphoethanolamine tetradecanoyl -> H+ + Glycerophosphoethanolamine + Myristic acid | cytosol | 3.1.1.5 | - | -
Lysophospholipase L2 (2-acylglycerophosphoethanolamine, n-C14:1) | H2O + 2-Acyl-sn-glycero-3-phosphoethanolamine tetradec-7-enoyl -> H+ + Glycerophosphoethanolamine + tetradecenoate | cytosol | 3.1.1.5 | - | -
Lysophospholipase L2 (2-acylglycerophosphoethanolamine, n-C16:0) | H2O + 2-Acyl-sn-glycero-3-phosphoethanolamine (n-C16:0) -> H+ + Palmitate + Glycerophosphoethanolamine | cytosol | 3.1.1.5 | - | -
Lysophospholipase L2 (2-acylglycerophosphoethanolamine, n-C16:1) | H2O + 2-Acyl-sn-glycero-3-phosphoethanolamine hexadec-9-enoyl -> H+ + Glycerophosphoethanolamine + hexadecenoate | cytosol | 3.1.1.5 | - | -
Lysophospholipase L2 (2-acylglycerophosphoethanolamine, n-C18:0) | H2O + 2-Acyl-sn-glycero-3-phosphoethanolamine (n-C18:0) -> H+ + Glycerophosphoethanolamine + ocdca | cytosol | 3.1.1.5 | - | -
Lysophospholipase L2 (2-acylglycerophosphoethanolamine, n-C18:1) | H2O + 2-Acyl-sn-glycero-3-phosphoethanolamine octadec-11-enoyl -> H+ + Glycerophosphoethanolamine + octadecenoate | cytosol | 3.1.1.5 | - | -
Lysophospholipase L2 (2-acylglycerophosphoglycerol, n-C12:0) | H2O + 2-Acyl-sn-glycero-3-phosphoglycerol dodecanoyl -> H+ + ddca + Glycerophosphoglycerol | cytosol | 3.1.1.5 | - | -
Lysophospholipase L2 (2-acylglycerophosphoglycerol, n-C14:0) | H2O + 2-Acyl-sn-glycero-3-phosphoglycerol tetradecanoyl -> H+ + Glycerophosphoglycerol + Myristic acid | cytosol | 3.1.1.5 | - | -
Lysophospholipase L2 (2-acylglycerophosphoglycerol, n-C14:1) | H2O + 2-Acyl-sn-glycero-3-phosphoglycerol tetradec-7-enoyl -> H+ + Glycerophosphoglycerol + tetradecenoate | cytosol | 3.1.1.5 | - | -
Lysophospholipase L2 (2-acylglycerophosphoglycerol, n-C16:0) | H2O + 2-Acyl-sn-glycero-3-phosphoglycerol hexadecanoyl -> H+ + Palmitate + Glycerophosphoglycerol | cytosol | 3.1.1.5 | - | -
Lysophospholipase L2 (2-acylglycerophosphoglycerol, n-C16:1) | H2O + 2-Acyl-sn-glycero-3-phosphoglycerol hexadec-9-enoyl -> H+ + Glycerophosphoglycerol + hexadecenoate | cytosol | 3.1.1.5 | - | -
Lysophospholipase L2 (2-acylglycerophosphoglycerol, n-C18:0) | H2O + 2-Acyl-sn-glycero-3-phosphoglycerol octadecanoyl -> H+ + ocdca + Glycerophosphoglycerol | cytosol | 3.1.1.5 | - | -
Lysophospholipase L2 (2-acylglycerophosphoglycerol, n-C18:1) | H2O + 2-Acyl-sn-glycero-3-phosphoglycerol octadec-11-enoyl -> H+ + Glycerophosphoglycerol + octadecenoate | cytosol | 3.1.1.5 | - | -
Lysyl-tRNA synthetase | ATP + L-Lysine + H+ + tRNA(Lys) -> PPi + AMP + L-Lysine-tRNA (Lys) | cytosol | 6.1.1.6 | - | -
murein L,D-carboxypeptidase (murein5px4p) (periplasm) | H2O + two disacharide linked murein units, pentapeptide crosslinked tetrapeptide (A2pm->D-ala) (middle of chain) <-> Ala-Ala + two disacharide linked murein units, tripeptide crosslinked tetrapeptide (A2pm->D-ala) (middle of chain) | cytosol | 3.4.17.13 | - | -
murein L,D-carboxypeptidase (murein5p5p) (periplasm) | H2O + two linked disacharide pentapeptide murein units (uncrosslinked, middle of chain) <-> Ala-Ala + two linked disacharide pentapeptide and tripeptide murein units (uncrosslinked, middle of chain) | cytosol | 3.4.17.13 | - | -
murein L,D-carboxypeptidase (murein5px3p) (periplasm) | H2O + two disacharide linked murein units, pentapeptide corsslinked tripeptide (A2pm->A2pm) (middle of chain) <-> Ala-Ala + two disacharide linked murein units, tripeptide crosslinked tripeptide (A2pm->A2pm) (middle of chain) | cytosol | 3.4.17.13 | - | -
5'-nucleotidase (dIMP) | H2O + dIMP -> Phosphate + H+ + Deoxyinosine | cytosol | 3.1.3.5 | - | -
Nucleoside triphosphate tripolyhydrolase | H2O + GTP -> H+ + Guanosine + Triphosphate | cytosol | 3.1.5.1 | - | -
polyphosphate kinase | ATP + Phosphate + H+ <-> ADP + PPi | cytosol | 2.7.4.1 | - | -
UDP-N-acetyl-D-glucosamine pyrophosphohydrolase (periplasm) | H2O + UDP-N-acetylglucosamine -> UMP + N-Acetyl-D-glucosamine1-phosphate | cytosol | 3.6.1.45 | - | -
N-acetyl-D-glucosamine 1-phosphatase (periplasm) | H2O + N-Acetyl-D-glucosamine1-phosphate -> Phosphate + H+ + N-Acetyl-D-glucosamine | cytosol | 3.1.3.10 | - | -
ATP:N-acetyl-D-glucosamine 1-phosphotransferase | ATP + N-Acetyl-D-glucosamine <-> ADP + N-Acetyl-D-glucosamine1-phosphate | cytosol | 2.7.1.162 | - | -
UDPgalactose pyrophosphohydrolase | H2O + UDP-galactose -> UMP + D-Galactose 1-phosphate | cytosol | 3.6.1.45 | - | -
D-galactose 1-phosphatase | H2O + D-Galactose 1-phosphate -> Phosphate + H+ + Galactose | cytosol | 3.1.3.10 | - | -
UDP-D-glucuronate pyrophosphohydrolase (periplasm) | H2O + UDPglucuronate -> UMP + D-Glucuronate 1-phosphate | cytosol | 3.6.1.45 | - | -
L-sorbitol dehydrogenase (L-sorbose-producing) | NADH + H+ + L-Sorbose -> NAD + D-Gulitol | cytosol | 1.1.1.14 | - | -
1,4-alpha-glucan branching enzyme | Amylose <-> Glycogen | cytosol | 2.4.1.18 | - | -
cpd00155 phosphorylase | Phosphate + H+ + Glycogen <-> Glucose-1-phosphate + glycogen(n-1) | cytosol | 2.4.1.1 | - | -
glycogen phosphorylase | Phosphate + H+ + branching glycogen <-> Glucose-1-phosphate + glycogen(n-1)branch | cytosol | 2.4.1.1 | - | -
glycogen synthase (ADPGlc) | ADPglucose + glycogen(n-1) <-> ADP + Glycogen | cytosol | 2.4.1.21 | - | -
1,4-alpha-glucan branching enzyme (glycogen -> bglycogen) | Glycogen <-> branching glycogen | cytosol | 2.4.1.18 | - | -
glycogen synthase (UDPGlc) | UDP-glucose + glycogen(n-1) <-> UDP + Glycogen | cytosol | 2.4.1.11 | - | -
glutamate-5-semialdehyde dehydrogenase | NADH + L-Glutamyl 5-phosphate <-> NAD + Phosphate + L-Glutamate5-semialdehyde | cytosol | 1.2.1.41 | - | -
fatty-acid--CoA ligase (n-C26:0), peroxisomal | ATP + CoA + H+ + hexacosanoate -> PPi + AMP + Hexacosanoyl-CoA | cytosol | 6.2.1.3 | - | -
fatty-acid--CoA ligase (n-C24:0), peroxisomal | ATP + CoA + H+ + tetracosanoate -> PPi + AMP + Lignoceroyl-CoA | cytosol | 6.2.1.3 | - | -
fatty-acyl-ACP hydrolase | H2O + Octadecynoyl-ACP -> H+ + ACP + octadecynoate | cytosol | 3.1.2.14 | - | -
fatty-acid--CoA ligase (octadecynoate) | ATP + CoA + H+ + octadecynoate -> PPi + AMP + Octadecynoyl-CoA | cytosol | 6.2.1.3 | - | -
3-hydroxyacyl-CoA dehydratase (3-hydroxyhexacosyl-CoA), peroxisomal | H2O + trans-Hexacos-2-enoyl-CoA <-> (S)-3-Hydroxyhexacosyl-CoA | cytosol | 4.2.1.17 | - | -
biotin synthase | S + Dethiobiotin -> 2 H+ + BIOT | cytosol | 2.8.1.6 | - | -
ATP adenylyltransferase | GDP + GTP <-> Phosphate + H+ + GppppG | cytosol | 2.7.7.53 | - | -
ATP adenylyltransferase | Phosphate + H+ + P1-(5'-adenosyl),P4-(5'-guanosyl) tetraphosphate -> ADP + GTP | cytosol | 2.7.7.53 | - | -
cytosine 5-methyltransferase | S-Adenosyl-L-methionine + Cytosine -> S-Adenosyl-homocysteine + H+ + 5-Methylcytosine | cytosol | 2.1.1.37 | - | -
dihydroxy-acid dehydratase (2,3-dihydroxy-3-methylpentanoate) | 2,3-Dihydroxy-3-methylvalerate -> H2O + (R)-2-Oxo-3-methylpentanoate | cytosol | 4.2.1.9 | - | -
alpha-amylase | Starch <-> Dextrin | cytosol | 3.2.1.1 | - | -
alpha-N-arabinofuranosidase | 2 H2O + Arabinan <-> 3 L-Arabinose | cytosol | 3.2.1.55 | - | -
3-phytase | H2O + Phytate -> Phosphate + H+ + Inositol 1,3,4,5,6-pentakisphosphate | cytosol | 3.1.3.8 | - | -
xylan 1,4-beta-xylosidase | H2O + 1,4-beta-D-Xylan <-> Xylose | cytosol | 3.2.1.37 | - | -
b-ketoacyl synthetase (Anteiso-C17:1) | 11 NADPH + 16 H+ + 6 Malonyl-CoA + 2-Methylbutyryl-CoA <-> 5 H2O + 11 NADP + 7 CoA + 6 CO2 + Fatty acid (Anteiso-C17:1) | cytosol | 2.3.1.41 | - | -
fatty-acid--CoA ligase (anteiso-C17:1) | ATP + CoA + Fatty acid (Anteiso-C17:1) -> PPi + AMP + Anteiso-C17:1 CoA | cytosol | 6.2.1.3 | - | -
b-ketoacyl synthetase (Iso-C16:1) | 11 NADPH + 16 H+ + 6 Malonyl-CoA + Isobutyryl-CoA <-> 5 H2O + 11 NADP + 7 CoA + 6 CO2 + Fatty acid (Iso-C16:1) | cytosol | 2.3.1.41 | - | -
fatty-acid--CoA ligase (Iso-C16:1) | ATP + CoA + Fatty acid (Iso-C16:1) -> PPi + AMP + Iso-C16:1 CoA | cytosol | 6.2.1.3 | - | -
b-ketoacyl synthetase (Iso-C17:1) | 11 NADPH + 16 H+ + 6 Malonyl-CoA + Isovaleryl-CoA <-> 5 H2O + 11 NADP + 7 CoA + 6 CO2 + Fatty acid (Iso-C17:1) | cytosol | 2.3.1.41 | - | -
fatty-acid--CoA ligase (Iso-C17:1) | ATP + CoA + Fatty acid (Iso-C17:1) -> PPi + AMP + Iso-C17:1 CoA | cytosol | 6.2.1.3 | - | -
dCMP deaminase (CMP) | H2O + CMP + H+ -> NH3 + UMP | cytosol | 3.5.4.12 | - | -
NAD kinase (GTP) | NAD + GTP -> NADP + GDP | cytosol | 2.7.1.23 | - | -
NAD kinase (dGTP) | NAD + dGTP -> NADP + dGDP | cytosol | 2.7.1.23 | - | -
NAD kinase (dTTP) | NAD + TTP -> NADP + dTDP | cytosol | 2.7.1.23 | - | -
2,3-diketo-5-methylthio-1-phosphopentane degradation reaction | 3 H2O + 2,3-diketo5-methylthio-1-phosphopentane -> Phosphate + Formate + 7 H+ + 4-methylthio 2-oxobutyrate | cytosol | - | - | -
cob(I)alamin adenosyltransferase | H2O + ATP + Cbl <-> Phosphate + PPi + Calomide | cytosol | 2.5.1.17 | - | -
CDP-glycerol:poly(glycerophosphate) glycerophosphotransferase | 45 CDPglycerol + N-Acetyl-beta-D-mannosaminyl-1,4-N-acetyl-D- glucosaminyldiphosphoundecaprenol -> 45 CMP + Prenol-45n teichoic acid | cytosol | 2.7.8.12 | - | -
Poly(glycerol-phosphate) alpha-glucosyltransferase | 45 UDP-glucose + Prenol-45n teichoic acid -> 45 UDP + Prenol-45n teichoic acid-glucose substituted | cytosol | 2.4.1.52 | - | -
isoheptadecanoyl-phosphatidylserine decarboxylase | CO2 + Diisoheptadecanoylphosphatidylethanolamine -> 2 H+ + Diisoheptadecanoylphosphatidylserine | cytosol | 4.1.1.65 | - | -
anteisoheptadecanoyl-phosphatidylserine decarboxylase | CO2 + Dianteisoheptadecanoylphosphatidylethanolamine -> 2 H+ + Dianteisoheptadecanoylphosphatidylserine | cytosol | 4.1.1.65 | - | -
isotetradecanoyl-phosphatidylserine decarboxylase | CO2 + Diisotetradecanoylphosphatidylethanolamine -> 2 H+ + Diisotetradecanoylphosphatidylserine | cytosol | 4.1.1.65 | - | -
isopentadecanoyl-phosphatidylserine decarboxylase | CO2 + Diisopentadecanoylphosphatidylethanolamine -> 2 H+ + Diisopentadecanoylphosphatidylserine | cytosol | 4.1.1.65 | - | -
anteisopentadecanoyl-phosphatidylserine decarboxylase | CO2 + Dianteisopentadecanoylphosphatidylethanolamine -> 2 H+ + Dianteisopentadecanoylphosphatidylserine | cytosol | 4.1.1.65 | - | -
isohexadecanoyl-phosphatidylserine decarboxylase | CO2 + Diisohexadecanoylphosphatidylethanolamine -> 2 H+ + Diisohexadecanoylphosphatidylserine | cytosol | 4.1.1.65 | - | -
isoheptadecanoyl-Diacylglycerol kinase | ATP + 1,2-Diisoheptadecanoyl-sn-glycerol -> ADP + 1,2-diisoheptadecanoyl-sn-glycerol 3-phosphate | cytosol | 2.7.1.107 | - | -
anteisoheptadecanoyl-Diacylglycerol kinase | ATP + 1,2-Dianteisoheptadecanoyl-sn-glycerol -> ADP + 1,2-dianteisoheptadecanoyl-sn-glycerol 3-phosphate | cytosol | 2.7.1.107 | - | -
isotetradecanoyl-Diacylglycerol kinase | ATP + 1,2-Diisotetradecanoyl-sn-glycerol -> ADP + 1,2-diisotetradecanoyl-sn-glycerol 3-phosphate | cytosol | 2.7.1.107 | - | -
isopentadecanoyl-Diacylglycerol kinase | ATP + 1,2-Diisopentadecanoyl-sn-glycerol -> ADP + 1,2-diisopentadecanoyl-sn-glycerol 3-phosphate | cytosol | 2.7.1.107 | - | -
anteisopentadecanoyl-Diacylglycerol kinase | ATP + 1,2-Dianteisopentadecanoyl-sn-glycerol -> ADP + 1,2-dianteisopentadecanoyl-sn-glycerol 3-phosphate | cytosol | 2.7.1.107 | - | -
isohexadecanoyl-Diacylglycerol kinase | ATP + 1,2-Diisohexadecanoyl-sn-glycerol -> ADP + 1,2-diisohexadecanoyl-sn-glycerol 3-phosphate | cytosol | 2.7.1.107 | - | -
palmitoyl-lipoteichoic acid synthesis (n=24), linked, unsubstituted | 24 CDPglycerol + Diglucosyl-1,2 dipalmitoylglycerol -> 24 CMP + Palmitoyllipoteichoic acid (n=24), linked, unsubstituted | cytosol | 2.7.8.12 | - | -
palmitoyl-lipoteichoic acid synthesis (n=24), linked, glucose substituted | 24 UDP-glucose + Palmitoyllipoteichoic acid (n=24), linked, unsubstituted -> 24 UDP + Palmitoyllipoteichoic acid (n=24), linked, glucose substituted | cytosol | 2.4.1.52 | - | -
myristoyl-lipoteichoic acid synthesis (n=24), linked, unsubstituted | 24 CDPglycerol + Diglucosyl-1,2 dimyristoylglycerol -> 24 CMP + Myristoyllipoteichoic acid (n=24), linked, unsubstituted | cytosol | 2.7.8.12 | - | -
myristoyl-lipoteichoic acid synthesis (n=24), linked, glucose substituted | 24 UDP-glucose + Myristoyllipoteichoic acid (n=24), linked, unsubstituted -> 24 UDP + Myristoyllipoteichoic acid (n=24), linked, glucose substituted | cytosol | 2.4.1.52 | - | -
stearoyl-lipoteichoic acid synthesis (n=24), linked, unsubstituted | 24 CDPglycerol + Diglucosyl-1,2 distearoylglycerol -> 24 CMP + Stearoyllipoteichoic acid (n=24), linked, unsubstituted | cytosol | 2.7.8.12 | - | -
stearoyl-lipoteichoic acid synthesis (n=24), linked, glucose substituted | 24 UDP-glucose + Stearoyllipoteichoic acid (n=24), linked, unsubstituted -> 24 UDP + Stearoyllipoteichoic acid (n=24), linked, glucose substituted | cytosol | 2.4.1.52 | - | -
isoheptadecanoyl-lipoteichoic acid synthesis (n=24), linked, unsubstituted | 24 CDPglycerol + Diglucosyl-1,2 diisoheptadecanoylglycerol -> 24 CMP + Isoheptadecanoyllipoteichoic acid (n=24), linked, unsubstituted | cytosol | 2.7.8.12 | - | -
isoheptadecanoyl-lipoteichoic acid synthesis (n=24), linked, glucose substituted | 24 UDP-glucose + Isoheptadecanoyllipoteichoic acid (n=24), linked, unsubstituted -> 24 UDP + Isoheptadecanoyllipoteichoic acid (n=24), linked, glucose substituted | cytosol | 2.4.1.52 | - | -
anteisoheptadecanoyl-lipoteichoic acid synthesis (n=24), linked, unsubstituted | 24 CDPglycerol + Diglucosyl-1,2 dianteisoheptadecanoylglycerol -> 24 CMP + Anteisoheptadecanoyllipoteichoic acid (n=24), linked, unsubstituted | cytosol | 2.7.8.12 | - | -
anteisoheptadecanoyl-lipoteichoic acid synthesis (n=24), linked, glucose substituted | 24 UDP-glucose + Anteisoheptadecanoyllipoteichoic acid (n=24), linked, unsubstituted -> 24 UDP + Anteisoheptadecanoyllipoteichoic acid (n=24), linked, glucose substituted | cytosol | 2.4.1.52 | - | -
isotetradecanoyl-lipoteichoic acid synthesis (n=24), linked, unsubstituted | 24 CDPglycerol + Diglucosyl-1,2 diisotetradecanoylglycerol -> 24 CMP + Isotetradecanoyllipoteichoic acid (n=24), linked, unsubstituted | cytosol | 2.7.8.12 | - | -
isotetradecanoyl-lipoteichoic acid synthesis (n=24), linked, glucose substituted | 24 UDP-glucose + Isotetradecanoyllipoteichoic acid (n=24), linked, unsubstituted -> 24 UDP + Isotetradecanoyllipoteichoic acid (n=24), linked, glucose substituted | cytosol | 2.4.1.52 | - | -
isopentadecanoyl-lipoteichoic acid synthesis (n=24), linked, unsubstituted | 24 CDPglycerol + Diglucosyl-1,2 diisopentadecanoylglycerol -> 24 CMP + Isopentadecanoyllipoteichoic acid (n=24), linked, unsubstituted | cytosol | 2.7.8.12 | - | -
isopentadecanoyl-lipoteichoic acid synthesis (n=24), linked, glucose substituted | 24 UDP-glucose + Isopentadecanoyllipoteichoic acid (n=24), linked, unsubstituted -> 24 UDP + Isopentadecanoyllipoteichoic acid (n=24), linked, glucose substituted | cytosol | 2.4.1.52 | - | -
anteisopentadecanoyl-lipoteichoic acid synthesis (n=24), linked, unsubstituted | 24 CDPglycerol + Diglucosyl-1,2 dianteisopentadecanoylglycerol -> 24 CMP + Anteisopentadecanoyllipoteichoic acid (n=24), linked, unsubstituted | cytosol | 2.7.8.12 | - | -
anteisopentadecanoyl-lipoteichoic acid synthesis (n=24), linked, glucose substituted | 24 UDP-glucose + Anteisopentadecanoyllipoteichoic acid (n=24), linked, unsubstituted -> 24 UDP + Anteisopentadecanoyllipoteichoic acid (n=24), linked, glucose substituted | cytosol | 2.4.1.52 | - | -
isohexadecanoyl-lipoteichoic acid synthesis (n=24), linked, unsubstituted | 24 CDPglycerol + Diglucosyl-1,2 diisohexadecanoylglycerol -> 24 CMP + Isohexadecanoyllipoteichoic acid (n=24), linked, unsubstituted | cytosol | 2.7.8.12 | - | -
isohexadecanoyl-lipoteichoic acid synthesis (n=24), linked, glucose substituted | 24 UDP-glucose + Isohexadecanoyllipoteichoic acid (n=24), linked, unsubstituted -> 24 UDP + Isohexadecanoyllipoteichoic acid (n=24), linked, glucose substituted | cytosol | 2.4.1.52 | - | -
Ferrochelatase | Protoporphyrin + Iron(II) mycobactin T <-> Heme + 2 H+ + mycobactin T | cytosol | - | - | -
ferrochelatase | Fe2+ + Protoporphyrin <-> Heme + 2 H+ | cytosol | - | - | -
Mycobactin Fe transfer | Iron(II) mycobactin T <-> Fe2+ + mycobactin T | cytosol | - | - | -
S-Adenosyl-L-methionine:tRNA (guanine-N1-)-methyltransferase | S-Adenosyl-L-methionine + tRNA guanine -> S-Adenosyl-homocysteine + H+ + tRNA containing N1-methylguanine | cytosol | 2.1.1.31 | - | -
S-Adenosyl-L-methionine:tRNA (guanine-N7-)-methyltransferase | S-Adenosyl-L-methionine + tRNA guanine -> S-Adenosyl-homocysteine + tRNA containing N7-methylguanine | cytosol | 2.1.1.33 | - | -
S-Adenosyl-L-methionine:tRNA (guanosine-2'-O-)-methyltransferase | S-Adenosyl-L-methionine + tRNA guanine -> S-Adenosyl-homocysteine + H+ + tRNA containing 2'-O-methylguanosine | cytosol | 2.1.1.34 | - | -
rxn11599 | H2O + Penicillin G -> H+ + Benzylpenicilloic acid | cytosol | 3.5.2.6 | - | -
4-(phosphonooxy)threonine:NAD oxidoreductase | NAD + 4-(Phosphonooxy)-threonine <-> NADH + CO2 + 3-Amino-2-oxopropyl phosphate | cytosol | 1.1.1.262 | - | -
adenine phosphoribosyltransferase | PPi + AICAR <-> PRPP + C04051 | cytosol | 2.4.2.7 | - | -
Spermidine synthase | S-Adenosyl-L-methionine + Putrescine -> CO2 + 5-Methylthioadenosine + Spermidine | cytosol | - | - | -
3-Hydroxybutyryl-CoA-hydratase | H2O + Crotonyl-CoA <-> 3-Hydroxybutyryl-CoA | cytosol | - | - | -
3-Hydroxybutyryl-CoA-reductase | NAD + 3-Hydroxybutyryl-CoA <-> NADH + H+ + Acetoacetyl-CoA | cytosol | - | - | -
proline oxidase | L-Proline + Ubiquinone-8 -> H+ + 1-Pyrroline-5-carboxylate + Ubiquinol-8 | cytosol | 1.5.1.2 | - | -
Peptidoglycan subunit synthesis | 2 Undecaprenyl-diphospho-N-acetylmuramoyl--N-acetylglucosamine-L-ala-D-glu-meso-2-6-diaminopimeloyl-D-ala-D-ala -> 2 H+ + 2 Bactoprenyl diphosphate + two linked disacharide pentapeptide murein units (uncrosslinked, middle of chain) | cytosol | - | - | -
[enzyme]-S-sulfanylcysteine:tRNA-uridine sulfurtransferase(ATP-hydrolysing) | ATP + tRNA uridine + C15812 <-> PPi + AMP + C15811 + tRNA containing s2U | cytosol | 2.8.1.4 | - | -
GDP-mannose: D-fructose-6-phosphate 2-alpha-D-mannosyltransferase | GDP + Mannosylfructose 6-phosphate -> D-fructose-6-phosphate + GDP-mannose | cytosol | 2.4.1.246 | - | -
Hydrogen selenide:NADP+ oxidoreductase | 4 NADPH + 2 H+ + Selenite -> 3 H2O + 4 NADP + Selenide | cytosol | 1.8.1.2 | - | -
AMP,sulfite:(acceptor) oxidoreductase | AMP + Cytochrome c3+ + Selenite -> 2 H+ + Cytochrome c2+ + Adenylylselenate | cytosol | 1.8.99.2 | - | -
AMP,sulfite:(acceptor) oxidoreductase | 2 Cytochrome c2+ + Adenylylselenate -> AMP + 2 Cytochrome c3+ + Selenite | cytosol | 1.8.99.2 | - | -
Hydrogen selenide:NADP+ oxidoreductase | 3 NADP + 9 H+ + Selenite -> 3 H2O + 3 NADPH + Selenide | cytosol | 1.8.1.2 | - | -
ATP:adenylylsulfate 3'-phosphotransferase | ATP + Adenylylselenate <-> ADP + H+ + 3'-Phosphoadenylylselenate | cytosol | 2.7.1.25 | - | -
ATP:[protein]-L-tyrosine O-phosphotransferase (receptor-type) | ATP + Protein tyrosine -> ADP + Protein tyrosine phosphate | cytosol | 2.7.10.1, 2.7.10.2, 2.7.12.1, 2.7.12.2 | - | -
Protein-tyrosine-phosphate phosphohydrolase | H2O + Protein tyrosine phosphate -> Phosphate + H+ + Protein tyrosine | cytosol | 3.1.3.48 | - | -
Alditol:NAD+ 1-oxidoreductase | NADH + H+ + Aldose -> NAD + Alditol | cytosol | 1.1.1.21 | - | -
Alditol:NADP+ 1-oxidoreductase | NADP + Alditol <-> NADPH + H+ + Aldose | cytosol | 1.1.1.21 | - | -
indolepyruvate ferredoxin oxidoreductase (hydroxyphenylpyvurate) | CoA + p-hydroxyphenylpyruvate + 2 ferredoxin (oxidized) 2[4Fe-4S] <-> CO2 + H+ + 4-Hydroxyphenylacetyl-CoA + 2 ferredoxin (reduced) 2[4Fe-4S] | cytosol | - | - | -
Ech Hydrogenase | ferredoxin (reduced) 2[4Fe-4S] <-> ferredoxin (oxidized) 2[4Fe-4S] | cytosol | - | - | -